A KEGG organism pathway
Organism: Levilactobacillus brevis KB290 (Prokaryotes > Bacteria > Bacilli > Levilactobacillus)
Genes are placed on KEGG's reference pathway by orthology. The organism may not use every step.
Only part of this genome's gene assignments is listed here.

Reaction sequence 1
Step 1: Pyruvate + Thiamin diphosphate => 2-(alpha-Hydroxyethyl)thiamine diphosphate. Pyruvate + Thiamin diphosphate <=> 2-(alpha-Hydroxyethyl)thiamine diphosphate + CO2 (R00014, EC 1.2.4.1). Catalysed by pyruvate dehydrogenase E1 component subunit alpha: LVISKB_1355; pyruvate dehydrogenase E1 component subunit beta: LVISKB_1354.
Step 2: 2-(alpha-Hydroxyethyl)thiamine diphosphate + Enzyme N6-(lipoyl)lysine <=> [Dihydrolipoyllysine-residue acetyltransferase] S-acetyldihydrolipoyllysine + Thiamin diphosphate (R03270, EC 1.2.4.1). Catalysed by pyruvate dehydrogenase E1 component subunit alpha: LVISKB_1355; pyruvate dehydrogenase E1 component subunit beta: LVISKB_1354.
Step 3: [Dihydrolipoyllysine-residue acetyltransferase] S-acetyldihydrolipoyllysine <=> Acetyl-CoA + Enzyme N6-(dihydrolipoyl)lysine. Acetyl-CoA + Enzyme N6-(dihydrolipoyl)lysine <=> CoA + [Dihydrolipoyllysine-residue acetyltransferase] S-acetyldihydrolipoyllysine (R02569, EC 2.3.1.12). Catalysed by pyruvate dehydrogenase E2 component (dihydrolipoyllysine-residue acetyltransferase): LVISKB_1353.
Alternative to steps 1-3: Pyruvate => Acetyl-CoA. Pyruvate + CoA + NAD+ <=> Acetyl-CoA + CO2 + NADH + H+ (R00209, EC 1.2.1.104). Catalysed by pyruvate dehydrogenase E1 component subunit alpha: LVISKB_1355; pyruvate dehydrogenase E1 component subunit beta: LVISKB_1354; dihydrolipoyl dehydrogenase: LVISKB_1352; pyruvate dehydrogenase E2 component (dihydrolipoyllysine-residue acetyltransferase): LVISKB_1353.
Step 4: Enzyme N6-(dihydrolipoyl)lysine <=> Enzyme N6-(lipoyl)lysine. Enzyme N6-(dihydrolipoyl)lysine + NAD+ <=> Enzyme N6-(lipoyl)lysine + NADH + H+ (R07618, EC 1.8.1.4). Catalysed by dihydrolipoyl dehydrogenase: LVISKB_1352.

Name of this pathway: Citrate cycle (TCA cycle) - Levilactobacillus brevis KB290
KEGG pathway lbk00020
Class: Metabolism > Carbohydrate metabolism

The citrate cycle (TCA cycle, Krebs cycle) is an important aerobic pathway for the final steps of the oxidation of carbohydrates and fatty acids. The cycle starts with acetyl-CoA, the activated form of acetate, derived from glycolysis and pyruvate oxidation for carbohydrates and from beta oxidation of fatty acids. The two-carbon acetyl group in acetyl-CoA is transferred to the four-carbon compound of oxaloacetate to form the six-carbon compound of citrate. In a series of reactions two carbons in citrate are oxidized to CO2 and the reaction pathway supplies NADH for use in the oxidative phosphorylation and other metabolic processes. The pathway also supplies important precursor metabolites including 2-oxoglutarate. At the end of the cycle the remaining four-carbon part is transformed back to oxaloacetate. According to the genome sequence data, many organisms seem to lack genes for the full cycle, but contain genes for specific segments.

Modules complete in this genome
Pyruvate oxidation, pyruvate => acetyl-CoA (M00307)
